Pathway: Carbon fixation pathways in prokaryotes - Gordonia sp. X0973
KEGG pathway goo00720
Organism: Gordonia sp. X0973 (Prokaryotes > Bacteria > Actinomycetota > Gordonia)
Projected from a reference pathway through KEGG orthologs, so not all of it need apply to this organism.
Only part of this genome's gene assignments is listed here.
Class: Metabolism > Energy metabolism

[Reductive citrate cycle (Arnon-Buchanan cycle) (module M00173, partly present)]
1. Acetyl-CoA => Pyruvate. Reaction R01196 or R10866.
2. Pyruvate => Phosphoenolpyruvate. ATP + Pyruvate + Orthophosphate <=> AMP + Phosphoenolpyruvate + Diphosphate (R00206, EC 2.7.9.1). Catalysed by pyruvate, orthophosphate dikinase: HUN08_14395.
3. Phosphoenolpyruvate => Oxaloacetate. Orthophosphate + Oxaloacetate <=> H2O + Phosphoenolpyruvate + CO2 (R00345, EC 4.1.1.31). Catalysed by phosphoenolpyruvate carboxylase: ppc (HUN08_08980).
4. Oxaloacetate => (S)-Malate. (S)-Malate + NAD+ <=> Oxaloacetate + NADH + H+ (R00342, EC 1.1.1.37). Catalysed by malate dehydrogenase: HUN08_16475.
5. (S)-Malate <=> Fumarate. Reaction R01082.
6. Fumarate <=> Succinate. Quinone + Succinate <=> Hydroquinone + Fumarate (R02164, EC 1.3.5.1). Catalysed by succinate dehydrogenase iron-sulfur subunit: HUN08_05585; succinate dehydrogenase cytochrome b subunit: sdhC (HUN08_05600).
7. Succinate => Succinyl-CoA. ATP + Succinate + CoA <=> ADP + Orthophosphate + Succinyl-CoA (R00405, EC 6.2.1.5). Catalysed by succinyl-CoA synthetase alpha subunit: sucD (HUN08_03820); succinyl-CoA synthetase beta subunit: sucC (HUN08_03815).
8. Succinyl-CoA => 2-Oxoglutarate. Reaction R01197.
9. 2-Oxoglutarate => Isocitrate. Isocitrate + NADP+ <=> 2-Oxoglutarate + CO2 + NADPH + H+ (R00267, EC 1.1.1.42). Catalysed by isocitrate dehydrogenase: HUN08_08225.
10. Isocitrate => cis-Aconitate. Isocitrate <=> cis-Aconitate + H2O (R01900, EC 4.2.1.3). Catalysed by aconitate hydratase A / 2-methylisocitrate dehydratase: HUN08_08370.
11. cis-Aconitate => Citrate. Citrate <=> cis-Aconitate + H2O (R01325, EC 4.2.1.3). Catalysed by aconitate hydratase A / 2-methylisocitrate dehydratase: HUN08_08370.
12. Citrate => (3S)-Citryl-CoA. Reaction R01322.
13. (3S)-Citryl-CoA => Oxaloacetate + Acetyl-CoA. Reaction R00354.

[Further reactions]
* Acetyl-CoA => Malonyl-CoA. ATP + Acetyl-CoA + HCO3- <=> ADP + Orthophosphate + Malonyl-CoA (R00742, EC 6.4.1.2). Catalysed by acetyl-CoA carboxylase biotin carboxyl carrier protein: HUN08_13535.
* (S)-Methylmalonyl-CoA => (R)-Methylmalonyl-CoA. (R)-Methylmalonyl-CoA <=> (S)-Methylmalonyl-CoA (R02765, EC 5.1.99.1). Catalysed by methylmalonyl-CoA/ethylmalonyl-CoA epimerase: mce (HUN08_06390).
* Acetoacetyl-CoA => Acetyl-CoA. 2 Acetyl-CoA <=> CoA + Acetoacetyl-CoA (R00238, EC 2.3.1.9). Catalysed by acetyl-CoA C-acetyltransferase: HUN08_06395, HUN08_17315, HUN08_17565.
* Acetyl-CoA <=> Acetyl phosphate. Acetyl-CoA + Orthophosphate <=> CoA + Acetyl phosphate (R00230, EC 2.3.1.8). Catalysed by phosphate acetyltransferase: pta (HUN08_01965).
* Acetate => Acetyl-CoA. ATP + Acetate + CoA <=> AMP + Diphosphate + Acetyl-CoA (R00235, EC 6.2.1.1). Catalysed by acetyl-CoA synthetase: acs (HUN08_01665).

[Modules complete in this genome]
* Phosphate acetyltransferase-acetate kinase pathway, acetyl-CoA => acetate (M00579)
